A KEGG organism pathway
Organism: Weissella tructae W-1 (Prokaryotes > Bacteria > Bacilli > Weissella)
Derived from the reference map by orthology, which does not show that the pathway is active here.
Only part of this genome's gene assignments is listed here.

## Reactions
  Acetyl-CoA <=> Acetoacetyl-CoA. 2 Acetyl-CoA <=> CoA + Acetoacetyl-CoA (R00238, EC 2.3.1.9). Catalysed by acetyl-CoA C-acetyltransferase: KHQ32_03495.
  Acetoacetyl-CoA + Acetyl-CoA => (S)-3-Hydroxy-3-methylglutaryl-CoA. (S)-3-Hydroxy-3-methylglutaryl-CoA + CoA <=> Acetyl-CoA + H2O + Acetoacetyl-CoA (R01978, EC 2.3.3.10). Catalysed by hydroxymethylglutaryl-CoA synthase: KHQ32_02065.
  Pyruvate => (S)-2-Acetolactate. (S)-2-Acetolactate + CO2 <=> 2 Pyruvate (R00226, EC 2.2.1.6). Catalysed by acetolactate synthase I/II/III large subunit: alsS (KHQ32_05700).
  (S)-2-Acetolactate => (R)-Acetoin. (S)-2-Acetolactate <=> (R)-Acetoin + CO2 (R02948, EC 4.1.1.5). Catalysed by acetolactate decarboxylase: budA (KHQ32_05705).
  (R)-Acetoin <=> (R,R)-Butane-2,3-diol. (R,R)-Butane-2,3-diol + NAD+ <=> (R)-Acetoin + NADH + H+ (R02946, EC 1.1.1.4). Catalysed by (R,R)-butanediol dehydrogenase / meso-butanediol dehydrogenase / diacetyl reductase: KHQ32_05430.
  Diacetyl => (R)-Acetoin. (R)-Acetoin + NAD+ <=> Diacetyl + NADH + H+ (R02855, EC 1.1.1.303). Catalysed by (R,R)-butanediol dehydrogenase / meso-butanediol dehydrogenase / diacetyl reductase: KHQ32_05430.
  Butanal => Butanoyl-CoA. Butanal + CoA + NAD+ <=> Butanoyl-CoA + NADH + H+ (R01172, EC 1.2.1.10). Catalysed by acetaldehyde dehydrogenase / alcohol dehydrogenase: adhE (KHQ32_06465).
  meso-2,3-Butanediol <=> (S)-Acetoin. meso-2,3-Butanediol + NAD+ <=> (S)-Acetoin + NADH + H+ (R10504, EC 1.1.1.-). Catalysed by (R,R)-butanediol dehydrogenase / meso-butanediol dehydrogenase / diacetyl reductase: KHQ32_05430.

This pathway is Butanoate metabolism - Weissella tructae W-1.
KEGG pathway wtr00650
Class: Metabolism > Carbohydrate metabolism
